De Novo Triacylglycerol Biosynthesis TG(16:1(9Z)/18:4(6Z,9Z,12Z,15Z)/22:6(4Z,7Z,10Z,13Z,16Z,19Z)) (SMP0089654, PW090674)

Organism: Rattus norvegicus
Category: Metabolic

Description:
A triglyceride (TG, triacylglycerol, TAG, or triacylglyceride) is an ester derived from glycerol and three fatty acids. Triglycerides are the main constituents of body fat in humans and other animals, as well as vegetable fat. They are also present in the blood to enable the bidirectional transference of adipose fat and blood glucose from the liver, and are a major component of human skin oils (Wikipedia). De novo biosynthesis of triglycerides is also known as the phosphatidic acid pathway, and it is mainly associated with the liver and adipose tissue. All membrane-localized enzymes are coloured dark green in the image. First, dihydroxyacetone phosphate (or glycerone phosphate) from glycolysis is used by the cytosolic enzyme glycerol-3-phosphate dehydrogenase [NAD(+)] to synthesize sn-glycerol 3-phosphate. Second, the mitochondrial outer membrane enzyme glycerol-3-phosphate acyltransferase esterifies an acyl-group to the sn-1 position of sn-glycerol 3-phosphate to form 1-acyl-sn-glycerol 3-phosphate (lysophosphatidic acid or LPA). The next three steps are localized to the endoplasmic reticulum membrane. The enzyme 1-acyl-sn-glycerol-3-phosphate acyltransferase converts LPA into phosphatidic acid (1,2-diacyl-sn-glycerol 3-phosphate) by esterifying an acyl-group to the sn-2 position of the glycerol backbone. Next, magnesium-dependent phosphatidate phosphatase catalyzes the conversion of phosphatidic acid into diacylglycerol. Last, the enzyme diacylglycerol O-acyltransferase synthesizes triacylglycerol from diacylglycerol and a fatty acyl-CoA.

Proteins:
Glycerol-3-phosphate dehydrogenase [NAD(+)] (Gpd1l, D3ZAP9); Glycerol-3-phosphate acyltransferase 2, mitochondrial (Gpat2, D3ZI76); 1-acylglycerol-3-phosphate O-acyltransferase 1; Lipin 2; Diacylglycerol O-acyltransferase 1 (Dgat1, Q9ERM3)

Metabolites:
Coenzyme A; DG(16:1(9Z)/18:4(6Z,9Z,12Z,15Z)/0:0); Dihydroxyacetone phosphate; Docosahexaenoyl-CoA; Glycerol 3-phosphate; Hydrogen Ion; LPA(16:1(9Z)/0:0); NAD; NADH; PA(16:1(9Z)/18:4(6Z,9Z,12Z,15Z)); Palmitoleyl-CoA; Phosphate; Stearidonoyl-CoA; TG(16:1(9Z)/18:4(6Z,9Z,12Z,15Z)/22:6(4Z,7Z,10Z,13Z,16Z,19Z)); Water

Steps:
1. NADH + Dihydroxyacetone phosphate + Hydrogen Ion => NAD + Glycerol 3-phosphate; enzyme: Glycerol-3-phosphate dehydrogenase [NAD(+)], cytoplasmic (Gpd1l)
2. Palmitoleyl-CoA + Glycerol 3-phosphate => Coenzyme A + LPA(16:1(9Z)/0:0); enzyme: Glycerol-3-phosphate acyltransferase 2, mitochondrial (Gpat2)
3. Transport: LPA(16:1(9Z)/0:0) [Mitochondrial Outer Membrane] => LPA(16:1(9Z)/0:0) [Endoplasmic Reticulum Membrane]
4. LPA(16:1(9Z)/0:0) + Stearidonoyl-CoA => Coenzyme A + PA(16:1(9Z)/18:4(6Z,9Z,12Z,15Z)); enzyme: 1-acylglycerol-3-phosphate O-acyltransferase 1
5. PA(16:1(9Z)/18:4(6Z,9Z,12Z,15Z)) + Water => DG(16:1(9Z)/18:4(6Z,9Z,12Z,15Z)/0:0) + Phosphate; enzyme: Lipin 2
6. Docosahexaenoyl-CoA + DG(16:1(9Z)/18:4(6Z,9Z,12Z,15Z)/0:0) => Coenzyme A + TG(16:1(9Z)/18:4(6Z,9Z,12Z,15Z)/22:6(4Z,7Z,10Z,13Z,16Z,19Z)); enzyme: Diacylglycerol O-acyltransferase (Dgat1)

Linked pathways:
Glycolysis via Dihydroxyacetone phosphate